A KEGG organism pathway
Organism: Escherichia coli K-12 W3110 (Prokaryotes > Bacteria > Enterobacteria > Escherichia)
The steps and any description are KEGG's general ones. This genome's genes are matched to them by orthology.

[Reactions]
- 3-[(3aS,4S,5R,7aS)-5-Hydroxy-7a-methyl-1-oxooctahydro-1H-inden-4-yl]-3-oxopropanoyl-CoA => Acetyl-CoA + (3aS,4S,5R,7aS)-5-Hydroxy-7a-methyl-1-oxooctahydro-1H-indene-4-carboxyl-CoA. 3-[(3aS,4S,5R,7aS)-5-Hydroxy-7a-methyl-1-oxooctahydro-1H-inden-4-yl]-3-oxopropanoyl-CoA + CoA <=> (3aS,4S,5R,7aS)-5-Hydroxy-7a-methyl-1-oxooctahydro-1H-indene-4-carboxyl-CoA + Acetyl-CoA (R13479, EC 2.3.1.16). Catalysed by acetyl-CoA acyltransferase: yfcY (JW2339), fadA (JW5578).
- 9-Carboxy-6-methyl-3,7-dioxononanoyl-CoA => Acetyl-CoA + 7-Carboxy-4-methyl-5-oxoheptanoyl-CoA. 9-Carboxy-6-methyl-3,7-dioxononanoyl-CoA + CoA <=> 7-Carboxy-4-methyl-5-oxoheptanoyl-CoA + Acetyl-CoA (R13483, EC 2.3.1.16). Catalysed by acetyl-CoA acyltransferase: yfcY, fadA.
- 3,24-Dioxocholest-4-en-26-oyl-CoA => Propanoyl-CoA + 3-Oxochol-4-en-24-oyl-CoA. 3,24-Dioxocholest-4-en-26-oyl-CoA + CoA <=> 3-Oxochol-4-en-24-oyl-CoA + Propanoyl-CoA (R13467, EC 2.3.1.16). Catalysed by acetyl-CoA acyltransferase: yfcY, fadA.
- 3,22-Dioxochol-4-en-24-oyl-CoA => Acetyl-CoA + 3-Oxopregnene-20-carboxyl-CoA. 3,22-Dioxochol-4-en-24-oyl-CoA + CoA <=> 3-Oxopregnene-20-carboxyl-CoA + Acetyl-CoA (R13471, EC 2.3.1.16). Catalysed by acetyl-CoA acyltransferase: yfcY, fadA.

[Compounds on the reference map, across all species]
Pyruvate; Acetyl-CoA; Succinyl-CoA; Propanoyl-CoA; Cholesterol; Androstenedione; Propanal; Testosterone; Cholest-4-en-3-one; 5alpha-Androstane-3,17-dione; Dehydroepiandrosterone; 3,4-Dihydroxy-9,10-secoandrosta-1,3,5(10)-triene-9,17-dione; 3-Hydroxy-5,9,17-trioxo-4,5:9,10-disecoandrosta-1(10),2-dien-4-oate; 4-Hydroxy-2-oxohexanoic acid; Epiandrosterone; 2-Hydroxy-cis-hex-2,4-dienoate; 9alpha-Hydroxyandrosta-1,4-diene-3,17-dione; 3-Hydroxy-9,10-secoandrosta-1,3,5(10)-triene-9,17-dione; Androsta-1,4-diene-3,17-dione; 3-[(3aS,4S,7aS)-7a-Methyl-1,5-dioxo-octahydro-1H-inden-4-yl]propanoate; 5-Androstene-3,17-dione; 3-[(3aS,4S,7aS)-7a-Methyl-1,5-dioxo-octahydro-1H-inden-4-yl]propanoyl-CoA; (25R)-3-Oxocholest-4-en-26-oate; (25S)-3-Oxocholest-4-en-26-oyl-CoA; Delta4-Dafachronic acid; 3-Oxochol-4-en-24-oyl-CoA; 3-[(3aS,4S,5R,7aS)-5-Hydroxy-7a-methyl-1-oxooctahydro-1H-inden-4-yl]propanoyl-CoA; (2E)-3-[(3aS,4S,5R,7aS)-5-Hydroxy-7a-methyl-1-oxooctahydro-1H-inden-4-yl]prop-2-enoyl-CoA; 3-[(3aS,4S,5R,7aS)-5-Hydroxy-7a-methyl-1-oxooctahydro-1H-inden-4-yl]-3-hydroxypropanoyl-CoA; 3-[(3aS,4S,5R,7aS)-5-Hydroxy-7a-methyl-1-oxooctahydro-1H-inden-4-yl]-3-oxopropanoyl-CoA; (3aS,4S,5R,7aS)-5-Hydroxy-7a-methyl-1-oxooctahydro-1H-indene-4-carboxyl-CoA; (7aS)-7a-Methyl-1,5-dioxo-2,3,5,6,7,7a-hexahydro-1H-indene-4-carboxyl-CoA; 3-Oxocholest-4,24-dien-26-oyl-CoA; (25R)-3-Oxocholest-4-en-26-oyl-CoA; 24-Hydroxy-3-oxocholest-4-en-26-oyl-CoA; 3,24-Dioxocholest-4-en-26-oyl-CoA; 3-Oxochol-4,22-dien-24-oyl-CoA; (22S)-Hydroxy-3-oxochol-4-en-24-oyl-CoA; 3,22-Dioxochol-4-en-24-oyl-CoA; 3-Oxopregnene-20-carboxyl-CoA; 3-Oxo-4,17-pregnadiene-20-carboxyl-CoA; 17-Hydroxy-3-oxo-4-pregnene-20-carboxyl-CoA; (3R)-2-(2-carboxyethyl)-3-methyl-6-oxocyclohex-1-ene-1-carboxyl-CoA; 9-Carboxy-6-methyl-3,7-dioxononanoyl-CoA; 7-Carboxy-4-methyl-5-oxoheptanoyl-CoA; (2E)-7-Carboxy-4-methyl-5-oxohept-2-enoyl-CoA; 7-Carboxy-3-hydroxy-4-methyl-5-oxoheptanoyl-CoA; 7-Carboxy-4-methyl-3,5-dioxoheptanoyl-CoA; 5-Carboxy-2-methyl-3-oxopentanoyl-CoA

Name of this pathway: Steroid degradation - Escherichia coli K-12 W3110
KEGG pathway ecj00984
Class: Metabolism > Xenobiotics biodegradation and metabolism

[Related pathways]
- Glycolysis / Gluconeogenesis; Citrate cycle (TCA cycle); Propanoate metabolism
